One subsystem of album_for_community (mishakula-group/Dechloromonas_agitata_GSM), a genome-scale metabolic model of an organism or community that the file does not name: 6 reactions and 7 genes.
The model file names no subsystems; reactions are grouped by the subsystem or pathway that their identifiers have in BiGG, VMH, KEGG or MetaCyc, so a group may be only a fragment of its pathway.

- ATP-c + Toxopyrimidine-c <-> H-e + ADP-c + 4-Amino-5-phosphomethyl-2-methylpyrimidine-c in the cytosol. ATP:4-amino-5-hydroxymethyl-2-methylpyrimidine 5-phosphotransferase (EC 2.7.1.49), encoded by Malb_1569.
- H-e + ATP-c + 4-Amino-5-phosphomethyl-2-methylpyrimidine-c -> ADP-c + 4-Amino-2-methyl-5-diphosphomethylpyrimidine-c in the cytosol. ATP:4-amino-2-methyl-5-phosphomethylpyrimidine phosphotransferase (EC 2.7.4.7), encoded by Malb_1569.
- 4-Methyl-5-2-phosphoethyl-thiazole-c + 4-Amino-2-methyl-5-diphosphomethylpyrimidine-c <-> PPi-e + Thiamine-phosphate-c in the cytosol. 2-Methyl-4-amino-5-hydroxymethylpyrimidine-diphosphate:4-methyl-5- (EC 2.5.1.3), encoded by Malb_1235.
- H-e + ATP-c + Thiamine-phosphate-c -> ADP-c + TPP-c in the cytosol. ATP:thiamin-phosphate phosphotransferase (EC 2.7.4.16), encoded by Malb_3291.
- H-e + Pyruvate-c + Glyceraldehyde3-phosphate-c -> CO2-e + 1-deoxy-D-xylulose5-phosphate-c in the cytosol. 1-Deoxy-D-xylulose-5-phosphate pyruvate-lyase (carboxylating) (EC 2.2.1.7), encoded by Malb_2178 or Malb_3562 or Malb_2089.
- Glycine-c -> 3 H-e + Iminoglycine-c in the cytosol. glycine oxidase (EC 1.4.3.19), encoded by Malb_4152.

Subsystem: Thiamine metabolism